One subsystem of Psimiae_withATPM (gestrellaa/p_simiae_modeling), a genome-scale metabolic model of an organism or community that the file does not name: 5 reactions and 4 genes.
The model file names no subsystems; reactions are grouped by the subsystem or pathway that their identifiers have in BiGG, VMH, KEGG or MetaCyc, so a group may be only a fragment of its pathway.

- H2O + Inositol 1-phosphate => Phosphate + L-Inositol in the cytosol. 1D-myo-Inositol 1-phosphate phosphohydrolase (EC 3.1.3.25), encoded by psimiae_utrecht_RASTtk.CDS.4604. Rhea 27673, 27671; KEGG R01185; MetaNetX MNXR101570.
- ATP + 5-Dehydro-2-deoxy-D-gluconate => ADP + H+ + DKHP in the cytosol. ATP:5-dehydro-2-deoxy-D-gluconate 6-phosphotransferase (EC 2.7.1.92), encoded by psimiae_utrecht_RASTtk.CDS.2351. Rhea 13498, 13500; KEGG R05661, R04351; MetaNetX MNXR134433, MNXR97071.
- 5-Deoxy glucuronic acid <=> DKH in the cytosol. 5-Deoxy-glucuranate isomerase (EC 5.3.1.-), encoded by psimiae_utrecht_RASTtk.CDS.2353. KEGG R08503; MetaNetX MNXR112047.
- H2O + Inositol 4-phosphate => Phosphate + L-Inositol in the cytosol. 1D-myo-Inositol 4-phosphate phosphohydrolase (EC 3.1.3.25), encoded by psimiae_utrecht_RASTtk.CDS.4604. Rhea 30738, 30736; KEGG R01186; MetaNetX MNXR101579.
- 2-Inosose => H2O + DKDI in the cytosol. 2,4,6/3,5-Pentahydroxycyclohexanone hydro-lyase (EC 4.2.1.44), encoded by psimiae_utrecht_RASTtk.CDS.2352. Rhea 14066, 14068; KEGG R02782; MetaNetX MNXR137940.

Genes: psimiae_utrecht_RASTtk.CDS.4604, psimiae_utrecht_RASTtk.CDS.2351, psimiae_utrecht_RASTtk.CDS.2353, psimiae_utrecht_RASTtk.CDS.2352

Subsystem: Inositol phosphate metabolism